One subsystem of Escherichia_coli_O157:H7_str._Sakai_Metacyc (JunGeng/Microbiota-D3), a genome-scale metabolic model of Escherichia coli O157:H7 str. Sakai: 3 reactions and 4 genes.

1. 7,8-diaminopelargonic acid synthase;7,8-diaminopelargonic acid aminotransferase, EC 2.6.1.62
   8-amino-7-oxononanoate + S-Adenosyl-L-methionine <=> 7,8-diaminopelargonate + S-adenosyl-4-methylsulfanyl-2-oxobutanoate  (system)
   Genes: bioA

2. dethiobiotin synthetase, EC 6.3.3.3
   ATP + CO2 + 7,8-diaminopelargonate => ADP + dethiobiotin + 3 H+ + phosphate  (system)
   Genes: bioD or ynfK

3. biotin synthase, EC 2.8.1.6
   dethiobiotin + 2 Reduced-2Fe-2S-Ferredoxins + 2 S-Adenosyl-L-methionine + S-sulfanyl-[sulfur acceptor] => biotin + 2 5'-deoxyadenosine + 2 L-methionine + 2 Oxidized-2Fe-2S-Ferredoxins + Unsulfurated-Sulfur-Acceptors  (system)
   Genes: bioB

Genes: bioD, ynfK, bioA, bioB

Subsystem: biotin biosynthesis from 8-amino-7-oxononanoate I